D-Amino acid metabolism - Staphylococcus sp. NRL 16/872
KEGG pathway staz00470
Organism: Staphylococcus sp. NRL 16/872 (Prokaryotes > Bacteria > Bacilli > Staphylococcus)
Genes are placed on KEGG's reference pathway by orthology. The organism may not use every step.
Only part of this genome's gene assignments is listed here.
Class: Metabolism > Metabolism of other amino acids

Reactions:
- D-Ornithine <=> 5-Amino-2-oxopentanoic acid. D-Ornithine + 2-Oxo acid <=> 5-Amino-2-oxopentanoic acid + D-Amino acid (R02459, EC 2.6.1.21). Catalysed by D-alanine transaminase: dat (MT340_005715).
- D-Arginine <=> 5-Guanidino-2-oxopentanoate. D-Arginine + 2-Oxo acid <=> 5-Guanidino-2-oxopentanoate + D-Amino acid (R02924, EC 2.6.1.21). Catalysed by D-alanine transaminase: dat.
- D-Alanine <=> Pyruvate. D-Alanine + 2-Oxoglutarate <=> Pyruvate + D-Glutamate (R01148, EC 2.6.1.21). Catalysed by D-alanine transaminase: dat.
- D-Alanine <=> Pyruvate. D-Amino acid + Pyruvate <=> 2-Oxo acid + D-Alanine (R01344, EC 2.6.1.21). Catalysed by D-alanine transaminase: dat.
- D-Alanine => O-D-Alanyl-poly(ribitol phosphate). ATP + D-Alanine + Poly(ribitol phosphate) <=> AMP + Diphosphate + O-D-Alanyl-poly(ribitol phosphate) (R02718, EC 6.1.1.13). Catalysed by D-alanine--poly(phosphoribitol) ligase subunit 1: dltA (MT340_009740); D-alanine--poly(phosphoribitol) ligase subunit 2: dltC (MT340_009730).
- D-Glutamine => D-Glutamate. D-Glutamine + H2O <=> D-Glutamate + Ammonia (R01579, EC 3.5.1.2). Catalysed by phosphoribosylformylglycinamidine synthase subunit PurQ / glutaminase: purQ (MT340_008805).
- L-Glutamate <=> D-Glutamate (R00260, EC 5.1.1.3). Catalysed by glutamate racemase: racE (MT340_008445).
- D-Phenylalanine <=> Phenylpyruvate. D-Phenylalanine + 2-Oxoglutarate <=> Phenylpyruvate + D-Glutamate (R01582, EC 2.6.1.21). Catalysed by D-alanine transaminase: dat.
- D-Lysine => 6-Amino-2-oxohexanoate. D-Lysine + 2-Oxo acid <=> 6-Amino-2-oxohexanoate + D-Amino acid (R02851, EC 2.6.1.21). Catalysed by D-alanine transaminase: dat.
